TYR-DEG-4HPAC in an organism or community that the file does not name
Subsystem of Oscillatoria-nigro-viridis (paromita98/RECONSTRUCTION-OF-GENOME-SCALE-METABOLIC-MODEL), a genome-scale metabolic model of an organism or community that the file does not name. It holds 19 reactions and 1 gene.

- H2O + O2 + Tryptamine -> NH3 + H2O2 + Indoleacetaldehyde in the cytosol. Tryptamine:oxygen oxidoreductase(deaminating)(flavin-containing) (EC 1.4.3.4, 1.4.3.9), no gene assigned. KEGG R02173; MetaNetX MNXR104952.
- H2O + O2 + Tyramine -> NH3 + H2O2 + 4-Hydroxyphenylacetaldehyde in the cytosol. Tyramine:oxygen oxidoreductase(deaminating)(flavin-containing) (EC 1.4.3.4, 1.4.3.9), no gene assigned. KEGG R02382; MetaNetX MNXR104996.
- H2O + NAD + 4-Hydroxyphenylacetaldehyde <-> 2 H+ + NADH + 4-Hydroxyphenylacetate in the cytosol. 4-Hydroxyphenylacetaldehyde:NAD+ oxidoreductase (EC 1.2.1.29), encoded by NC_019729_1_3263756_3262269. MetaNetX MNXR95004.
- H2O + O2 + Aminoacetone -> NH3 + H2O2 + 2-Oxopropanal in the cytosol. Aminoacetone:oxygen oxidoreductase(deaminating)(flavin-containing) (EC 1.4.3.4, 1.4.3.9), no gene assigned. KEGG R02529; MetaNetX MNXR95149.
- H2O + O2 + Arterenol -> NH3 + H2O2 + 3,4-Dihydroxymandelaldehyde in the cytosol. 4-[(1R)-2-Amino-1-hydroxyethyl]-1,2-benzenediol:oxygen oxidoreductase(deaminating)(flavin-containing) (EC 1.4.3.4, 1.4.3.9), no gene assigned. KEGG R02532; MetaNetX MNXR94988.
- H2O + O2 + Phenethylamine -> NH3 + H2O2 + alpha-Tolualdehyde in the cytosol. Phenethylamine:oxygen oxidoreductase (deaminating) (EC 1.4.3.4, 1.4.3.9), no gene assigned. KEGG R02613; MetaNetX MNXR102461.
- H2O + O2 + Serotonin -> NH3 + H2O2 + 5-Hydroxyindoleacetaldehyde in the cytosol. 5-Hydroxytryptamine:oxygen oxidoreductase(deaminating)(flavin-containing) (EC 1.4.3.4, 1.4.3.9), no gene assigned. KEGG R02908; MetaNetX MNXR95082.
- H2O + O2 + L-Adrenaline -> H2O2 + 3,4-Dihydroxymandelaldehyde + Methanamine in the cytosol. 4-[(1R)-1-Hydroxy-2-(methylamino)ethyl]-1,2-benzenediol:oxygen oxidoreductase(deaminating)(flavin-containing) (EC 1.4.3.4, 1.4.3.9), no gene assigned. KEGG R02919; MetaNetX MNXR107825.
- H2O + O2 + N-Acetylputrescine -> NH3 + H2O2 + N4-Acetylaminobutanal in the cytosol. N-Acetylputrescine:oxygen oxidoreductase(deaminating)(flavin-containing) (EC 1.4.3.4, 1.4.3.9), no gene assigned. KEGG R04025; MetaNetX MNXR95900.
- H2O + O2 + Dopamine -> NH3 + H2O2 + Protocatechuatealdehyde in the cytosol. 4-(2-Aminoethyl)-1,2-benzenediol:oxygen oxidoreductase(deaminating)(flavin-containing) (EC 1.4.3.4, 1.4.3.9), no gene assigned. KEGG R04300; MetaNetX MNXR94989.
- H2O + O2 + 3-Methylhistamine -> NH3 + H2O2 + Methylimidazoleacetaldehyde in the cytosol. N-Methylhistamine:oxygen oxidoreductase (deaminating) (copper-containing) (EC 1.4.3.4, 1.4.3.9), no gene assigned. KEGG R04674; MetaNetX MNXR109037.
- H2O + O2 + 3-Methoxytyramine -> NH3 + H2O2 + 3-Methoxy-4-hydroxyphenylacetaldehyde in the cytosol. 3-Methoxytyramine:oxygen oxidoreductase (deaminating) (copper-containing) (EC 1.4.3.4, 1.4.3.9), no gene assigned. KEGG R04890; MetaNetX MNXR94931.
- H2O + O2 + L-Normetanephrine -> NH3 + H2O2 + 3-Methoxy-4-hydroxyphenylglycolaldehyde in the cytosol. L-Normetanephrine:oxygen oxidoreductase (deaminating) (copper-containing) (EC 1.4.3.4, 1.4.3.9), no gene assigned. KEGG R04893; MetaNetX MNXR109198.
- H2O + O2 + L-Metanephrine -> H2O2 + Methanamine + 3-Methoxy-4-hydroxyphenylglycolaldehyde in the cytosol. L-Metanephrine:oxygen oxidoreductase (deaminating) (flavin-containing) (EC 1.4.3.4, 1.4.3.9), no gene assigned. KEGG R04894; MetaNetX MNXR109199.
- O2 + 3-Hydroxykynurenamine -> NH3 + H2O2 + Quinoline-4,8-diol in the cytosol. 3-Hydroxykynurenamine:oxygen oxidoreductase(deaminating)(flavin-containing) (EC 1.4.3.4, 1.4.3.9), no gene assigned. KEGG R04907; MetaNetX MNXR94907.
- O2 + 5-Hydroxykynurenamine -> NH3 + H2O2 + Quinoline-4,6-diol in the cytosol. 5-Hydroxykynurenamine:oxygen oxidoreductase(deaminating)(flavin-containing) (EC 1.4.3.4, 1.4.3.9), no gene assigned.
- H2O + O2 + Didemethylcitalopram -> NH3 + H2O2 + Citalopram aldehyde in the cytosol. didemethylcitalopram:oxygen oxidoreductase(deaminating)(flavin-containing) (EC 1.4.3.4, 1.4.3.9), no gene assigned. KEGG R08348; MetaNetX MNXR97217.
- H2O + O2 + Citalopram -> H2O2 + Citalopram aldehyde + (CH3)2NH in the cytosol. Citalopram:oxygen oxidoreductase(deaminating)(flavin-containing) (EC 1.4.3.4, 1.4.3.9), no gene assigned. KEGG R08346; MetaNetX MNXR111897.
- H2O + O2 + Demethylcitalopram -> H2O2 + Methanamine + Citalopram aldehyde in the cytosol. Demethylcitalopram:oxygen oxidoreductase(deaminating)(flavin-containing) (EC 1.4.3.4, 1.4.3.9), no gene assigned. KEGG R08347; MetaNetX MNXR111898.